A KEGG organism pathway
Organism: Pseudomonas aeruginosa PAO581 (Prokaryotes > Bacteria > other Gammaproteobacteria > Pseudomonas)
Derived from the reference map by orthology, which does not show that the pathway is active here.

Interactions and regulation (reference wiring, genes placed by orthology)
ptsP activates M801_3548 [fruA] by phosphorylation.
pfkB is linked to beta-D-Fructose 1,6-bisphosphate (relation type not given).
N-Acetyl-D-glucosamine is linked to nagE (relation type not given).
nagE is linked to N-Acetyl-D-glucosamine 6-phosphate (relation type not given).
ptsP activates M801_4477 [ptsO] by phosphorylation.
M801_4477 [ptsO] activates ptsN by phosphorylation.
Nitrogen is linked to ptsN (relation type not given).

Genes
nagE (M801_3750): PTS system, N-acetylglucosamine-specific IIBC component [K02804; EC 2.7.1.193]
ptsP (M801_3550): phosphoenolpyruvate-protein phosphotransferase [K23993; EC 2.7.3.9, 2.7.1.202]
ptsP (M801_3749): phosphoenolpyruvate-protein phosphotransferase [K23993; EC 2.7.3.9, 2.7.1.202]
M801_3548: PTS system, Fru family, IIB component domain protein [K02770; EC 2.7.1.202]
pfkB (M801_3549): 1-phosphofructokinase [K00882; EC 2.7.1.56]
ptsP (M801_346): phosphoenolpyruvate-protein phosphotransferase [K08484; EC 2.7.3.9]
M801_4477: phosphocarrier, HPr family protein [K08485]
ptsN (M801_4475): PTS IIA-like nitrogen-regulatory protein PtsN [K02806; EC 2.7.1.-]

The pathway described above: Phosphotransferase system (PTS) - Pseudomonas aeruginosa PAO581
KEGG pathway paeo02060
Class: Environmental Information Processing > Membrane transport
